D-Glutamine and D-glutamate metabolism in Limosilactobacillus fermentum
Subsystem of Lactobacillus fermentum 28-3-CHN (Tjmoutinho/Lactobacillus), a genome-scale metabolic model of Limosilactobacillus fermentum. It holds 3 reactions and 3 genes.
The model file names no subsystems; reactions are grouped by the subsystem or pathway that their identifiers have in BiGG, VMH, KEGG or MetaCyc, so a group may be only a fragment of its pathway.

1. glutamate racemase, EC 5.1.1.3
   L-Glutamate ⇌ D-Glutamate  (cytosol)
   Genes: 575599_._3_._peg_._1417 or 575599_._3_._peg_._272

2. UDP-N-acetylmuramoyl-L-alanine:D-glutamate ligase(ADP-forming), EC 6.3.2.9
   ATP + D-Glutamate + UDP-N-acetylmuramoyl-L-alanine → ADP + Phosphate + H+ + UDP-N-acetylmuramoyl-L-alanyl-D-glutamate  (cytosol)
   Genes: 575599_._3_._peg_._1608

3. UDP-N-acetylmuramate:L-alanine ligase (ADP-forming), EC 6.3.2.8
   ATP + L-Alanine + UDP-MurNAc → ADP + Phosphate + H+ + UDP-N-acetylmuramoyl-L-alanine  (cytosol)

Genes: 575599_._3_._peg_._1608, 575599_._3_._peg_._1417, 575599_._3_._peg_._272